283165.4 (emmamglass/PATHGENN): Limonene and pinene degradation
Organism: Bartonella quintana str. Toulouse
4 reactions and 3 genes.
The model file names no subsystems; reactions are grouped by the subsystem or pathway that their identifiers have in BiGG, VMH, KEGG or MetaCyc, so a group may be only a fragment of its pathway.
Gene identifiers with a prefix, such as bvn:BVwin_07590, appear to be sequence matches in KEGG and can belong to other species.

reaction | equation | compartment | EC | gene rule | PMID
cis-2-Methyl-5-isopropylhexa-2,5-dienoyl-CoA hydro-lyase | cis-2-Methyl-5-isopropylhexa-2,5-dienoyl-CoA + H2O ⇌ 3-Hydroxy-2,6-dimethyl-5-methylene-heptanoyl-CoA | cytosol | 4.2.1.17 | bvn:BVwin_07590 | -
trans-2-Methyl-5-isopropylhexa-2,5-dienoyl-CoA hydro-lyase | trans-2-Methyl-5-isopropylhexa-2,5-dienoyl-CoA + H2O ⇌ 3-Hydroxy-2,6-dimethyl-5-methylene-heptanoyl-CoA | cytosol | 4.2.1.17 | bvn:BVwin_07590 | -
Perillyl-alcohol:NAD+ oxidoreductase | Perillyl alcohol + NAD ⇌ Perillaldehyde + NADH + H+ | cytosol | 1.1.1.144 | ag:AAC25032 | -
Aldehyde:NAD+ oxidoreductase | Perillaldehyde + H2O + NAD ⇌ Perillic acid + NADH + 2 H+ | cytosol | 1.2.1.3 | bqu:BQ02840 | -